Phosphatidylethanolamine Biosynthesis PE(22:6(4Z,7Z,10Z,12E,16Z,19Z)-OH(14)/15:0) (SMP0127586, PW129205)

Organism: Homo sapiens
Category: Metabolite Pathway / Metabolic

Description:
Phosphatidylethanolamines (PE) are a class of phospholipids that incorporate a phosphoric acid headgroup into a diacylglycerol backbone. They are the second most abundant phospholipid in eukaryotic cell membranes, and contrary to phosphatidylcholine, it is concentrated with phosphatidylserine in the cell membrane's inner leaflet. In Homo sapiens, there exist two phosphatidylethanolamine biosynthesis pathways. In the visualization, all enzymes that are dark green in colour are membrane-localized. The first pathway synthesizes phosphatidylethanolamine from ethanolamine via the Kennedy pathway. First, the cytosol-localized enzyme choline/ethanolamine kinase catalyzes the conversion of choline into phosphocholine. Second, choline-phosphate cytidylyltransferase, localized to the endoplasmic reticulum membrane, catalyzes the conversion of phosphocholine to CDP-choline. Last, choline/ethanolaminephosphotransferase catalyzes phosphatidylcholine biosynthesis from CDP-choline. It requires either magnesium or manganese ions as cofactors. Phosphatidylethanolamine is also synthesized from phosphatidylserine at the mitochondrial inner membrane by phosphatidylserine decarboxylase. Phosphatidylserine, itself, is synthesized using a base-exchange reaction with phosphatidylcholine. This reaction is catalyzed by phosphatidylserine synthase which is located in the endoplasmic reticulum membrane.

Reactions among these elements:
1. Ethanolamine + Adenosine triphosphate => O-Phosphoethanolamine + Adenosine diphosphate + Hydrogen Ion; catalyst: Choline/ethanolamine kinase (CHKA)
2. Cytidine triphosphate + O-Phosphoethanolamine => Pyrophosphate + CDP-ethanolamine; catalyst: Ethanolamine-phosphate cytidylyltransferase (PCYT2)

Proteins:
Choline/ethanolamine kinase (CHKB, Q9Y259); Ethanolamine-phosphate cytidylyltransferase (PCYT2, Q99447); PhosphatidylSerine SYnthase; Choline/EthanolaminePhosphoTransferase

Genes in the diagram:
CHKA, PTDSS1, PISD, CEPT1

Metabolites:
Adenosine diphosphate; Adenosine triphosphate; Carbon dioxide; CDP-ethanolamine; Choline; Cytidine monophosphate; Cytidine triphosphate; Ethanolamine; Hydrogen Ion; L-Serine; O-Phosphoethanolamine; Phosphatidylcholine; Pyrophosphate

References:
PMID 22791820, PMID 10893425, PMID 19915674, PMID 1618328, PMID 16554811, PMID 15489334, PMID 9083101, PMID 14702039